Path2Models BMID000000140386: Thiamine metabolism
Organism: Deinococcus deserti (strain VCD115 / DSM 17065 / LMG 22923)
13 reactions and 10 genes.
The model assigns no subsystems; reactions are grouped by the KEGG pathway of their KEGG reaction, so a group may be only a fragment of its pathway. Arrows are two-way because the pipeline did not curate directions.

reaction | equation | compartment | EC | gene rule | PMID
MNXR55955_i: ATP:thiamine-diphosphate phosphotransferase | Thiamin triphosphate + ADP ⇌ ATP + Thiamine diphosphate | intracellular | 2.7.4.15, 2.7.6.2 | Deide_15890 | -
MNXR59170_i: ATP:thiamine diphosphotransferase | H(+) + AMP + Thiamine diphosphate ⇌ ATP + Thiamine | intracellular | 2.7.6.2 | Deide_15890 | -
MNXR55944_i: Thiamin-triphosphate phosphohydrolase | Thiamin triphosphate + H2O ⇌ H(+) + Thiamine diphosphate + phosphate | intracellular | 3.6.1.28 | Deide_15890 | -
MNXR55959_i: ATP:thiamin-phosphate phosphotransferase | ATP + thiamine(1+) monophosphate(2-) ⇌ ADP + Thiamine diphosphate | intracellular | 2.7.4.16 | - | -
MNXR17317_i: glycine oxidase | 2-iminoacetate ⇌ glycine | intracellular | 1.4.3.19 | Deide_04540 | -
MNXR48815_i: L-cysteine:[ThiI] sulfurtransferase | L-cysteine zwitterion + [Enzyme]-cysteine ⇌ L-alanine zwitterion + [Enzyme]-S-sulfanylcysteine | intracellular | 2.8.1.7 | Deide_06740 | -
MNXR55840_i: ATP:4-amino-2-methyl-5-phosphomethylpyrimidine phosphotransferase | 2-Methyl-4-amino-5-hydroxymethylpyrimidine diphosphate + ADP ⇌ ATP + 4-amino-2-methyl-5-phosphonatomethylpyrimidine(2-) | intracellular | 2.7.4.7 | Deide_04550 or MetaCyc_GHOM_512_MONOMER | -
MNXR2985_i: ATP:4-amino-5-hydroxymethyl-2-methylpyrimidine 5-phosphotransferase | H(+) + ADP + 4-amino-2-methyl-5-phosphonatomethylpyrimidine(2-) ⇌ ATP + 4-amino-5-hydroxymethyl-2-methylpyrimidine | intracellular | 2.7.1.49 | Deide_04550 or MetaCyc_GHOM_512_MONOMER | -
MNXR15334_i: R03472 | 4-amino-5-hydroxymethyl-2-methylpyrimidine ⇌ 5-amino-1-(5-phosphonato-D-ribosyl)imidazol-3-ium | intracellular | - | Deide_04510 | -
MNXR55960_i: 2-methyl-4-amino-5-hydroxymethylpyrimidine-diphosphate:4-methyl-5-(2-phosphoethyl)-thiazole 2-methyl-4-aminopyridine-5-methenyltransferase | H(+) + 2-Methyl-4-amino-5-hydroxymethylpyrimidine diphosphate + 4-methyl-5-(2-phosphonatooxyethyl)thiazole(2-) ⇌ diphosphate(3-) + thiamine(1+) monophosphate(2-) | intracellular | 2.5.1.3 | Deide_04520 or MetaCyc_GHOM_508_MONOMER | -
MNXR1819_i: 1-Deoxy-D-xylulose-5-phosphate pyruvate-lyase (carboxylating) | H(+) + pyruvate + D-glyceraldehyde 3-phosphate ⇌ CO(2) + 1-deoxy-D-xylulose 5-phosphate(2-) | intracellular | 2.2.1.7 | Deide_09430 or MetaCyc_GHOM_1069_MONOMER | -
MNXR2946_i: ATP:4-methyl-5-(2-hydroxyethyl)-thiazole 2-phosphotransferase | H(+) + ADP + 4-methyl-5-(2-phosphonatooxyethyl)thiazole(2-) ⇌ ATP + 5-(2-hydroxyethyl)-4-methylthiazole | intracellular | 2.7.1.50 | MetaCyc_GHOM_508_MONOMER | -
MNXR19154_i: 2-(2-carboxy-4-methylthiazol-5-yl)ethyl phosphate isomerase | 2-(2-carboxy-4-methylthiazol-5-yl)ethyl phosphate ⇌ (R,Z)- 2-(2-carboxy-4-methylthiazol-5(2H)-ylidene)ethyl phosphate | intracellular | 5.3.99.10 | - | -

Genes: Deide_15890, Deide_04540, Deide_06740, Deide_04510, Deide_04550, MetaCyc_GHOM_512_MONOMER, Deide_04520, MetaCyc_GHOM_508_MONOMER, Deide_09430, MetaCyc_GHOM_1069_MONOMER